2130.41 (emmamglass/PATHGENN): Pantothenate and CoA biosynthesis
Organism: Ureaplasma urealyticum
5 reactions and 1 gene.
The model file names no subsystems; reactions are grouped by the subsystem or pathway that their identifiers have in BiGG, VMH, KEGG or MetaCyc, so a group may be only a fragment of its pathway.
Identifiers like uue:UUR10_0436 are KEGG genes, often of other species, which seem to stand in for this genome's matching genes.

reaction | equation | compartment | EC | gene rule | PMID
CoA:apo-[acyl-carrier-protein] pantetheinephosphotransferase | apo-ACP + CoA ⇌ ACP + Adenosine 3-5-bisphosphate | cytosol | 2.7.8.-, 2.7.8.7 | uue:UUR10_0436 | -
N-[(R)-4'-Phosphopantothenoyl]-L-cysteine carboxy-lyase | (R)-4'-Phosphopantothenoyl-L-cysteine + H+ → Phosphopantetheine + CO2 | cytosol | 4.1.1.36 | - | -
Dephospho-CoA nucleotidohydrolase | H2O + Dephospho-CoA ⇌ AMP + 2 H+ + Phosphopantetheine | cytosol | 3.6.1.9 | - | -
ATP:pantothenate 4'-phosphotransferase | ATP + PAN ⇌ 4-phosphopantothenate + ADP + H+ | cytosol | 2.7.1.33 | - | -
ATP:dephospho-CoA 3'-phosphotransferase | Dephospho-CoA + ATP → ADP + CoA + H+ | cytosol | 2.7.1.24 | - | -